SRR9219862.asm1 (Gibbons-Lab/2021_microbiome_course_data): Valine, leucine and isoleucine degradation
Organism: an organism or community that the file does not name
12 reactions and 21 genes.
The model file names no subsystems; reactions are grouped by the subsystem or pathway that their identifiers have in BiGG, VMH, KEGG or MetaCyc, so a group may be only a fragment of its pathway.

reaction | equation | compartment | EC | gene rule | PMID
Methylcrotonoyl-CoA carboxylase | 3-Methylbut-2-enoyl-CoA + ATP + Bicarbonate → 3-Methylglutaconyl-CoA + ADP + H+ + Phosphate | cytosol | 6.4.1.4 | k141_343_2 and k141_992_191 | -
Methylglutaconyl-CoA hydratase | 3-Methylglutaconyl-CoA + H2O ⇌ Hydroxymethylglutaryl CoA | cytosol | 4.2.1.18 | k141_1080_30 | -
MCTC_1 | 3-Methylbut-2-enoyl-CoA + ATP + Bicarbonate → 3-Methylglutaconyl-CoA + ADP + Phosphate + H+ | cytosol | - | k141_89_60 | -
2-oxoisovalerate dehydrogenase (acylating; 4-methyl-2-oxopentaoate) | 4-Methyl-2-oxopentanoate + Coenzyme A + Nicotinamide adenine dinucleotide ⇌ CO2 + Isovaleryl-CoA + Nicotinamide adenine dinucleotide - reduced | cytosol | 1.2.1.25 | (k141_330_57 and k141_834_126) or (k141_41_23 and k141_834_126) or (k141_783_5 and k141_783_6) | -
2-oxoisovalerate dehydrogenase (acylating; 3-methyl-2-oxobutanoate) | 3-Methyl-2-oxobutanoate + Coenzyme A + Nicotinamide adenine dinucleotide → CO2 + Isobutyryl-CoA + Nicotinamide adenine dinucleotide - reduced | cytosol | 1.2.1.25 | (k141_330_57 and k141_834_126) or (k141_41_23 and k141_834_126) or (k141_783_5 and k141_783_6) | -
R02661 | Flavin adenine dinucleotide oxidized + Isobutyryl-CoA ⇌ 2-Methylprop-2-enoyl-CoA + Flavin adenine dinucleotide reduced | cytosol | - | k141_902_220 or k141_95_20 | -
3-hydroxyacyl-CoA dehydratase (3-hydroxyisobutyryl-CoA) (mitochondria) | 2-Methylprop-2-enoyl-CoA + H2O → (S)-3-Hydroxyisobutyryl-CoA | cytosol | 4.2.1.17 | k141_1080_30 or k141_330_49 or k141_337_25 | -
2-oxoisovalerate dehydrogenase (acylating; 3-methyl-2-oxopentanoate) | (S)-3-Methyl-2-oxopentanoate + Coenzyme A + Nicotinamide adenine dinucleotide → 2-Methylbutanoyl-CoA + CO2 + Nicotinamide adenine dinucleotide - reduced | cytosol | 1.2.1.25 | (k141_330_57 and k141_834_126) or (k141_41_23 and k141_834_126) or (k141_783_5 and k141_783_6) | -
2-oxoisovalerate dehydrogenase (acylating; 3-methyl-2-oxopentanoate) | 2-Methylbutanoyl-CoA + Flavin adenine dinucleotide oxidized → Trans-2-Methylbut-2-enoyl-CoA + Flavin adenine dinucleotide reduced | cytosol | 1.3.99.3 | k141_902_220 or k141_95_20 | -
2 Methylprop 2 enoyl CoA  2 Methylbut 2 enoyl CoA | Trans-2-Methylbut-2-enoyl-CoA + H2O → (S)-3-Hydroxy-2-methylbutyryl-CoA | cytosol | 4.2.1.17 | k141_1080_30 or k141_330_49 or k141_337_25 or k141_435_44 | -
3 hydroxyacyl CoA dehydrogenase  2 Methylacetoacetyl CoA | (S)-3-Hydroxy-2-methylbutyryl-CoA + Nicotinamide adenine dinucleotide ⇌ 2-Methyl-3-acetoacetyl-CoA + H+ + Nicotinamide adenine dinucleotide - reduced | cytosol | 1.1.1.178, 1.1.1.35 | k141_330_18 or k141_588_145 or k141_89_98 or k141_95_18 | -
2-Methylacetyl-CoA thiolase | 2-Methyl-3-acetoacetyl-CoA + Coenzyme A → Acetyl-CoA + Propanoyl-CoA | cytosol | 2.3.1.16, 2.3.1.9 | k141_1080_106 or k141_84_9 or k141_89_97 | -